No description (dengxiao01/model_contorl): Reactions with no subsystem
Organism: Caulobacter vibrioides CB15
128 reactions and 116 genes.

1. mnxr113436, EC 1.1.1.85
   NADH + CO2 + 4-methyl-2-oxopentanoate <-> (2R,3S)-3-isopropylmalate + NAD(+)  (generic compartment 1)
   Genes: leuB;CC_0193

2. mnxr113536, EC 4.2.1.33
   (2S)-2-isopropylmalate <-> (2R,3S)-3-isopropylmalate  (generic compartment 1)
   Genes: leuC;CC_0196 or leuD;CC_0195

3. mnxr150699, EC 1.14.99.46
   NADH + FMNH2 + thymine + O2 <-> FMN + H(+) + (Z)-2-methylureidoacrylate + NAD(+) + H2O  (generic compartment 1)
   Genes: rutA;CC_2798

4. mnxr150707, EC 3.5.1.110
   CO2 + NH4(+) + (Z)-2-methylaminoacrylate <-> H(+) + (Z)-2-methylureidoacrylate + H2O  (generic compartment 1)
   Genes: rutB;CC_2795

5. mnxr165835, EC 2.1.1.74
   5-methyluridine(54) in tRNA + (6S)-5,6,7,8-tetrahydrofolate + NAD(+) <-> uridine(54) in tRNA + NADH + (6R)-5,10-methylene-5,6,7,8-tetrahydrofolate  (generic compartment 1)
   Genes: trmFO;gid;CC_2598

6. mnxr171807, EC 2.1.1.74
   5-methyluridine(54) in tRNA + (6S)-5,6,7,8-tetrahydrofolate + NADP(+) <-> uridine(54) in tRNA + (6R)-5,10-methylene-5,6,7,8-tetrahydrofolate + NADPH  (generic compartment 1)
   Genes: trmFO;gid;CC_2598

7. mnxr168371, EC 2.3.1.286
   N(6)-acetyl-L-lysyl-[protein] + NAD(+) + H2O <-> L-lysyl-[protein] + nicotinamide + 2''-O-acetyl-ADP-D-ribose  (generic compartment 1)
   Genes: cobB;CC_3480

8. mnxr165895, EC 2.3.1.181
   octanoyl-[ACP] + L-lysyl-[protein] <-> holo-[ACP] + N(6)-octanoyl-L-lysyl-[protein]  (generic compartment 1)
   Genes: lipB;CC_2176

9. mnxr165507, EC 2.7.8.7
   holo-[ACP] + adenosine 3',5'-bisphosphate <-> apo-[ACP] + CoA  (generic compartment 1)
   Genes: acpS;CC_1558

10. mnxr165636, EC 2.3.1.129
   (3R)-hydroxytetradecanoyl-[ACP] + UDP-N-acetyl-alpha-D-glucosamine <-> holo-[ACP] + UDP-3-O-[(3R)-3-hydroxytetradecanoyl]-N-acetyl-alpha-D-glucosamine  (generic compartment 1)
   Genes: lpxA;CC_1911

11. mnxr168152, EC 2.3.1.47
   holo-[ACP] + CO2 + (S)-8-amino-7-oxononanoate <-> 6-carboxyhexanoyl-[ACP] + L-alanine  (generic compartment 1)
   Genes: bioF;CC_1576

12. mnxr165537, EC 6.1.1.7
   tRNA(Ala) + L-alanine + ATP <-> diphosphate + AMP + L-Alanyl-tRNA(Ala)  (generic compartment 1)
   Genes: alaS;CC_2529

13. mnxr194239
   L-alanine + benzaldehyde <-> pyruvate + benzylamine  (generic compartment 1)
   Genes: aptA;CC_3143

14. mnxr168744
   AH2 + pyruvate <-> A + (S)-lactate  (generic compartment 1)
   Genes: lldD;CC_1151

15. mnxr168982, EC 2.8.1.13
   L-cysteinyl-[protein] + 2-thiouridine(34) in tRNA + diphosphate + A + AMP <-> S-sulfanyl-L-cysteinyl-[protein] + uridine(34) in tRNA + AH2 + ATP  (generic compartment 1)
   Genes: mnmA;trmU;CC_0897

16. mnxr169382, EC 4.1.99.22
   (8S)-3',8-cyclo-7,8-dihydroguanosine 5'-triphosphate + 5'-deoxyadenosine + A + L-methionine <-> (S)-S-adenosyl-L-methionine + GTP + AH2  (generic compartment 1)
   Genes: moaA;CC_0018

17. mnxr165549, EC 2.1.1.77
   [protein]-L-beta-isoaspartate alpha-methyl ester + S-adenosyl-L-homocysteine <-> [protein]-L-beta-isoaspartate + (S)-S-adenosyl-L-methionine  (generic compartment 1)
   Genes: pcm;CC_1997

18. mnxr165712, EC 2.1.1.72
   a 2'-deoxyadenosine in DNA + (S)-S-adenosyl-L-methionine <-> an N(6)-methyl-2'-deoxyadenosine in DNA + S-adenosyl-L-homocysteine  (generic compartment 1)
   Genes: ccrMIM;ccrM;CC_0378

19. mnxr166029, EC 2.1.1.61
   5-methylaminomethyl-2-thiouridine(34) in tRNA + S-adenosyl-L-homocysteine <-> 5-aminomethyl-2-thiouridine(34) in tRNA + (S)-S-adenosyl-L-methionine  (generic compartment 1)
   Genes: mnmC;CC_0748

20. mnxr165815, EC 2.8.1.8
   2 oxidized [2Fe-2S]-[ferredoxin] + [[Fe-S] cluster scaffold protein carrying a second [4Fe-4S](2+) cluster] + N(6)-octanoyl-L-lysyl-[protein] + 2 (S)-S-adenosyl-L-methionine <-> 2 reduced [2Fe-2S]-[ferredoxin] + (R)-N(6)-dihydrolipoyl-L-lysyl-[protein] + [[Fe-S] cluster scaffold protein] + 2 5'-deoxyadenosine + 2 hydrogen sulfide + 4 Fe(3+) + 2 L-methionine  (generic compartment 1)
   Genes: lipA;CC_1735

21. mnxr166186, EC 2.8.1.6
   (4R,5S)-dethiobiotin + 2 reduced [2Fe-2S]-[ferredoxin] + [sulfur carrier]-SH + 2 (S)-S-adenosyl-L-methionine <-> 2 oxidized [2Fe-2S]-[ferredoxin] + [sulfur carrier]-H + 2 5'-deoxyadenosine + biotin + 2 L-methionine  (generic compartment 1)
   Genes: bioB;CC_3521

22. mnxr166356, EC 1.17.7.4
   2 oxidized [2Fe-2S]-[ferredoxin] + isopentenyl diphosphate + H2O <-> 2 reduced [2Fe-2S]-[ferredoxin] + (2E)-4-hydroxy-3-methylbut-2-enyl diphosphate  (generic compartment 1)
   Genes: ispH;lytB;CC_3361

23. mnxr166373, EC 1.17.7.4
   2 oxidized [2Fe-2S]-[ferredoxin] + dimethylallyl diphosphate + H2O <-> 2 reduced [2Fe-2S]-[ferredoxin] + (2E)-4-hydroxy-3-methylbut-2-enyl diphosphate  (generic compartment 1)
   Genes: ispH;lytB;CC_3361

24. mnxr168241, EC 2.1.1.192
   2 oxidized [2Fe-2S]-[ferredoxin] + 2-methyladenosine(2503) in 23S rRNA + S-adenosyl-L-homocysteine + 5'-deoxyadenosine + L-methionine <-> 2 reduced [2Fe-2S]-[ferredoxin] + adenosine(2503) in 23S rRNA + 2 (S)-S-adenosyl-L-methionine  (generic compartment 1)
   Genes: rlmN;CC_0134

25. mnxr168323, EC 2.1.1.192
   2 oxidized [2Fe-2S]-[ferredoxin] + 2-methyladenosine(37) in tRNA + S-adenosyl-L-homocysteine + 5'-deoxyadenosine + L-methionine <-> 2 reduced [2Fe-2S]-[ferredoxin] + adenosine(37) in tRNA + 2 (S)-S-adenosyl-L-methionine  (generic compartment 1)
   Genes: rlmN;CC_0134

26. mnxr166489, EC 2.5.1.75
   adenosine(37) in tRNA + dimethylallyl diphosphate <-> N(6)-dimethylallyladenosine(37) in tRNA + diphosphate  (generic compartment 1)
   Genes: miaA;CC_2098

27. mnxr167256, EC 2.3.1.234
   adenosine(37) in tRNA + L-threonylcarbamoyladenylate <-> N(6)-L-threonylcarbamoyladenosine(37) in tRNA + AMP  (generic compartment 1)
   Genes: tsaD;gcp;CC_0071

28. mnxr166032, EC 2.1.1.182
   adenosine(1518)/adenosine(1519) in 16S rRNA + 4 (S)-S-adenosyl-L-methionine <-> N(6)-dimethyladenosine(1518)/N(6)-dimethyladenosine(1519) in 16S rRNA + 4 S-adenosyl-L-homocysteine  (generic compartment 1)
   Genes: rsmA;ksgA;CC_1685

29. mnxr166539, EC 2.1.1.201
   a 2-methoxy-6-all-trans-polyprenyl-1,4-benzoquinol + (S)-S-adenosyl-L-methionine <-> a 6-methoxy-3-methyl-2-all-trans-polyprenyl-1,4-benzoquinol + S-adenosyl-L-homocysteine  (generic compartment 1)
   Genes: ubiE;CC_3708

30. mnxr166710, EC 2.1.1.222
   a 3-(all-trans-polyprenyl)benzene-1,2-diol + (S)-S-adenosyl-L-methionine <-> a 2-methoxy-6-(all-trans-polyprenyl)phenol + S-adenosyl-L-homocysteine  (generic compartment 1)
   Genes: ubiG;CC_0840

31. mnxr167225, EC 2.1.1.228
   guanosine(37) in tRNA + (S)-S-adenosyl-L-methionine <-> N(1)-methylguanosine(37) in tRNA + S-adenosyl-L-homocysteine  (generic compartment 1)
   Genes: trmD;CC_0198

32. mnxr168197, EC 2.1.1.163
   a menaquinol + S-adenosyl-L-homocysteine <-> a 2-demethylmenaquinol + (S)-S-adenosyl-L-methionine  (generic compartment 1)
   Genes: ubiE;CC_3708

33. mnxr166753, EC 2.4.99.17
   7-aminomethyl-7-carbaguanosine(34) in tRNA + (S)-S-adenosyl-L-methionine <-> epoxyqueuosine(34) in tRNA + adenine + L-methionine  (generic compartment 1)
   Genes: queA;CC_1587

34. mnxr165600, EC 6.1.1.10
   tRNA(Met) + ATP + L-methionine <-> diphosphate + AMP + L-Methionyl-tRNA (Met)  (generic compartment 1)
   Genes: metG;CC_1480

35. mnxr166062, EC 1.8.4.11, 1.8.4.13
   [thioredoxin]-dithiol + L-methionine (S)-S-oxide <-> [thioredoxin]-disulfide + L-methionine + H2O  (generic compartment 1)
   Genes: msrA1;CC_0994 or msrA2;CC_1039

36. mnxr165651, EC 1.8.4.11
   [thioredoxin]-dithiol + L-methionyl-(S)-S-oxide-[protein] <-> [thioredoxin]-disulfide + L-methionyl-[protein] + H2O  (generic compartment 1)
   Genes: msrA1;CC_0994 or msrA2;CC_1039

37. mnxr166328, EC 1.8.4.12
   [thioredoxin]-dithiol + L-methionyl-(R)-S-oxide-[protein] <-> [thioredoxin]-disulfide + L-methionyl-[protein] + H2O  (generic compartment 1)
   Genes: msrB;CC_2183

38. mnxr169655
   L-methionyl-[protein] + a quinone + H2O <-> L-methionyl-(S)-S-oxide-[protein] + a quinol  (generic compartment 1)
   Genes: msrP;CC_2748

39. mnxr168816, EC 1.6.5.11, 1.6.5.2, 1.6.5.9
   NADH + a quinone <-> a quinol + NAD(+)  (generic compartment 1)
   Genes: CC_0791

40. mnxr168817, EC 1.6.5.10, 1.6.5.2
   a quinol + NADP(+) <-> NADPH + a quinone  (generic compartment 1)
   Genes: CC_0791

41. mnxr169656
   L-methionyl-[protein] + a quinone + H2O <-> L-methionyl-(R)-S-oxide-[protein] + a quinol  (generic compartment 1)
   Genes: msrP;CC_2748

42. mnxr169075
   N(6)-succinyl-L-lysyl-[protein] + NAD(+) + H2O <-> L-lysyl-[protein] + 2''-O-succinyl-ADP-D-ribose + nicotinamide  (generic compartment 1)
   Genes: cobB;CC_3480

43. mnxr170231
   N(6),N(6),N(6)-trimethyl-L-lysyl-[protein] + 3 S-adenosyl-L-homocysteine <-> L-lysyl-[protein] + 3 (S)-S-adenosyl-L-methionine  (generic compartment 1)
   Genes: prmA;CC_1526

44. mnxr168206, EC 2.1.1.33
   N(7)-methylguanosine(46) in tRNA + S-adenosyl-L-homocysteine <-> guanosine(46) in tRNA + (S)-S-adenosyl-L-methionine  (generic compartment 1)
   Genes: trmB;CC_0049

45. mnxr168209, EC 2.1.1.166
   uridine(2552) in 23S rRNA + (S)-S-adenosyl-L-methionine <-> 2'-O-methyluridine(2552) in 23S rRNA + S-adenosyl-L-homocysteine  (generic compartment 1)
   Genes: rlmE;ftsJ;rrmJ;CC_1615

46. mnxr168212, EC 2.1.1.170
   guanosine(527) in 16S rRNA + (S)-S-adenosyl-L-methionine <-> N(7)-methylguanosine(527) in 16S rRNA + S-adenosyl-L-homocysteine  (generic compartment 1)
   Genes: rsmG;gidB;CC_3754

47. mnxr168217, EC 2.1.1.177
   pseudouridine(1915) in 23S rRNA + (S)-S-adenosyl-L-methionine <-> N(3)-methylpseudouridine(1915) in 23S rRNA + S-adenosyl-L-homocysteine  (generic compartment 1)
   Genes: rlmH;CC_3433

48. mnxr168236, EC 2.1.1.297
   L-glutaminyl-[peptide chain release factor] + (S)-S-adenosyl-L-methionine <-> N(5)-methyl-L-glutaminyl-[peptide chain release factor] + S-adenosyl-L-homocysteine  (generic compartment 1)
   Genes: prmC;CC_0875

49. mnxr168244, EC 2.1.1.199
   cytidine(1402) in 16S rRNA + (S)-S-adenosyl-L-methionine <-> N(4)-methylcytidine(1402) in 16S rRNA + S-adenosyl-L-homocysteine  (generic compartment 1)
   Genes: rsmH;mraW;CC_2562

50. mnxr168505, EC 2.1.1.64
   a 3-demethylubiquinol + (S)-S-adenosyl-L-methionine <-> a ubiquinol + S-adenosyl-L-homocysteine  (generic compartment 1)
   Genes: ubiG;CC_0840

51. mnxr168366, EC 1.17.7.3
   reduced + 2-C-methyl-D-erythritol 2,4-cyclic diphosphate <-> oxidized + (2E)-4-hydroxy-3-methylbut-2-enyl diphosphate + H2O  (generic compartment 1)
   Genes: ispG;CC_0851

52. mnxr189470, EC 1.11.1.21
   AH2 + H2O2 <-> A + 2 H2O  (generic compartment 1)
   Genes: katG;CC_3043

53. mnxr194241
   L-alanine + acetophenone <-> pyruvate + (S)-1-phenylethylamine  (generic compartment 1)
   Genes: aptA;CC_3143

54. mnxr194242
   L-alanine + 2-phenylacetaldehyde <-> pyruvate + 2-phenylethylamine  (generic compartment 1)
   Genes: aptA;CC_3143

55. mnxr194246
   L-alanine + 3-phenylpropanal <-> 3-phenylpropylamine + pyruvate  (generic compartment 1)
   Genes: aptA;CC_3143

56. mnxr194247
   L-alanine + 1-phenylpropan-1-one <-> 1-phenylpropylamine + pyruvate  (generic compartment 1)
   Genes: aptA;CC_3143

57. mnxr194248
   L-alanine + acetoacetate <-> pyruvate + 3-aminobutanoate  (generic compartment 1)
   Genes: aptA;CC_3143

58. mnxr168153, EC 2.3.1.274
   a fatty acyl-[ACP] + phosphate <-> holo-[ACP] + an acyl phosphate  (generic compartment 1)
   Genes: plsX;CC_1368

59. mnxr170150
   holo-[ACP] + a UDP-2-N,3-O-bis[(3R)-3-hydroxyacyl]-alpha-D-glucosamine <-> a (3R)-hydroxyacyl-[ACP] + a UDP-3-O-[(3R)-3-hydroxyacyl]-alpha-D-glucosamine  (generic compartment 1)
   Genes: lpxD;CC_1913

60. mnxr165582, EC 4.2.1.59
   a (2E)-enoyl-[ACP] + H2O <-> a (3R)-hydroxyacyl-[ACP]  (generic compartment 1)
   Genes: fabA;CC_3720 or fabZ;CC_1912

61. mnxr143677, EC 2.7.8.31
   UDP-alpha-D-glucose + di-trans,octa-cis-undecaprenyl phosphate <-> UMP + alpha-D-glucosyl di-trans,octa-cis-undecaprenyl diphosphate  (generic compartment 1)
   Genes: pssY;CC_0166

62. mnxr169247
   [protein-PII]-L-tyrosine + UMP <-> [protein-PII]-uridylyl-L-tyrosine + H2O  (generic compartment 1)
   Genes: glnD;CC_0013

63. mnxr165615, EC 2.7.7.59
   [protein-PII]-L-tyrosine + UTP <-> [protein-PII]-uridylyl-L-tyrosine + diphosphate  (generic compartment 1)
   Genes: glnD;CC_0013

64. mnxr149878, EC 3.1.3.25
   myo-inositol + phosphate <-> a myo-inositol phosphate + H2O  (generic compartment 1)
   Genes: suhB;CC_3269

65. mnxr150131, EC 2.7.7.65
   2 GTP <-> 2 diphosphate + cyclic di-3',5'-guanylate  (generic compartment 1)
   Genes: pleD;CC_2462

66. mnxr165396, EC 6.1.1.1
   tRNA(Tyr) + ATP + L-tyrosine <-> diphosphate + AMP + L-Tyrosyl-tRNA(Tyr)  (generic compartment 1)
   Genes: tyrS;CC_1870

67. mnxr165416, EC 2.7.7.56
   tRNA(n) + a ribonucleoside 5'-diphosphate <-> tRNA(n+1) + phosphate  (generic compartment 1)
   Genes: rph;CC_0152

68. mnxr165425, EC 6.1.1.9
   tRNA(Val) + L-valine + ATP <-> diphosphate + AMP + L-Valyl-tRNA(Val)  (generic compartment 1)
   Genes: valS;CC_1320

69. mnxr165442, EC 6.1.1.5
   tRNA(Ile) + ATP + L-isoleucine <-> diphosphate + AMP + L-Isoleucyl-tRNA(Ile)  (generic compartment 1)
   Genes: ileS;CC_0701

70. mnxr165490, EC 5.3.1.9
   aldehydo-D-glucose 6-phosphate <-> keto-D-fructose 6-phosphate  (generic compartment 1)
   Genes: pgi;CC_0222

71. mnxr165509, EC 2.3.1.180
   3-oxobutanoyl-[ACP] + CO2 + CoA <-> acetyl-CoA + carboxyacetyl-[acyl-carrier protein]  (generic compartment 1)
   Genes: fabH;CC_1369

72. mnxr170349, EC 2.1.3.15
   N(6)-biotinyl-L-lysyl-[protein] + malonyl-CoA <-> N(6)-carboxybiotinyl-L-lysyl-[protein] + acetyl-CoA  (generic compartment 1)
   Genes: accA;CC_2995 or accD;CC_3542

73. mnxr165522, EC 6.1.1.11
   tRNA(Ser) + ATP + L-serine <-> L-seryl-tRNA(Ser) + diphosphate + AMP  (generic compartment 1)
   Genes: serS;CC_1999

74. mnxr165659, EC 6.1.1.15
   tRNA(Pro) + L-proline + ATP <-> diphosphate + AMP + L-Prolyl-tRNA(Pro)  (generic compartment 1)
   Genes: proS;CC_1931

75. mnxr165672, EC 6.3.5.6
   L-aspartyl-tRNA(Asn) + L-glutamine + ATP + H2O <-> ADP + L-glutamate + L-Asparaginyl-tRNA(Asn) + phosphate  (generic compartment 1)
   Genes: gatB;CC_2436 or gatC;CC_2438

76. mnxr165884, EC 6.3.5.7
   L-glutamyl-tRNA(Gln) + L-glutamine + ATP + H2O <-> ADP + L-glutamate + L-Glutaminyl-tRNA(Gln) + phosphate  (generic compartment 1)
   Genes: gatA;CC_2437 or gatB;CC_2436 or gatC;CC_2438

77. mnxr166281, EC 6.1.1.17
   tRNA(Glu) + ATP + L-glutamate <-> diphosphate + AMP + L-Glutamyl-tRNA(Glu)  (generic compartment 1)
   Genes: gltX;CC_1905

78. mnxr165773, EC 6.1.1.14
   tRNA(Gly) + glycine + ATP <-> diphosphate + AMP + Glycyl-tRNA(Gly)  (generic compartment 1)
   Genes: glyQ;CC_1341

79. mnxr165805, EC 3.5.1.44
   L-glutaminyl-[protein] + H2O <-> L-glutamyl-[protein] + NH4(+)  (generic compartment 1)
   Genes: cheB1;CC_0436 or cheB2;CC_0597 or cheD;CC_0438

80. mnxr166262, EC 3.1.1.61
   L-glutamyl-[protein] + methanol <-> [protein]-L-glutamate 5-O-methyl ester + H2O  (generic compartment 1)
   Genes: cheB1;CC_0436 or cheB2;CC_0597

81. mnxr150703, EC 3.5.1.110
   CO2 + (Z)-3-aminoacrylate + NH4(+) <-> H(+) + (Z)-3-ureidoacrylate + H2O  (generic compartment 1)
   Genes: rutB;CC_2795

82. mnxr165870, EC 6.1.1.21
   tRNA(His) + L-histidine + ATP <-> diphosphate + AMP + L-Histidyl-tRNA(His)  (generic compartment 1)
   Genes: hisS;CC_3513

83. mnxr165903, EC 6.1.1.16
   tRNA(Cys) + ATP + L-cysteine <-> diphosphate + AMP + L-Cysteinyl-tRNA(Cys)  (generic compartment 1)
   Genes: cysS;CC_0460

84. mnxr165929, EC 2.7.4.6
   ATP + a ribonucleoside 5'-diphosphate <-> ADP + a ribonucleoside 5'-triphosphate  (generic compartment 1)
   Genes: ndk;CC_1699

85. mnxr166137, EC 2.7.7.48, 2.7.7.6
   RNA(n) + a ribonucleoside 5'-triphosphate <-> RNA(n+1) + diphosphate  (generic compartment 1)
   Genes: rpoA;CC_1272 or rpoB;CC_0502 or rpoC;CC_0503 or rpoZ;CC_1552

86. mnxr166188, EC 2.7.7.8
   RNA(n) + a ribonucleoside 5'-diphosphate <-> RNA(n+1) + phosphate  (generic compartment 1)
   Genes: pnp;CC_0034

87. mnxr166314, EC 3.6.1.9
   diphosphate + a ribonucleoside 5'-phosphate <-> a ribonucleoside 5'-triphosphate + H2O  (generic compartment 1)
   Genes: CC_0002

88. mnxr165943, EC 6.1.1.23
   tRNA(Asx) + L-aspartate + ATP <-> L-aspartyl-tRNA(Asx) + diphosphate + AMP  (generic compartment 1)
   Genes: aspS;CC_1892

89. mnxr165954, EC 2.7.7.42
   [glutamine synthetase]-L-tyrosine + ATP <-> [glutamine synthetase]-O(4)-(5'-adenylyl)-L-tyrosine + diphosphate  (generic compartment 1)
   Genes: glnE;CC_2753

90. mnxr168388, EC 2.7.7.89
   [glutamine synthetase]-L-tyrosine + ADP <-> [glutamine synthetase]-O(4)-(5'-adenylyl)-L-tyrosine + phosphate  (generic compartment 1)
   Genes: glnE;CC_2753

91. mnxr166000, EC 3.8.1.5
   a halide anion + a primary alcohol <-> 1-haloalkane + H2O  (generic compartment 1)
   Genes: dhmA;CC_1175

92. mnxr166084, EC 6.1.1.19
   tRNA(Arg) + ATP + L-arginine <-> diphosphate + AMP + L-Arginyl-tRNA(Arg)  (generic compartment 1)
   Genes: argS;CC_3359

93. mnxr166108, EC 6.1.1.6
   L-lysyl-tRNA(Lys) + diphosphate + AMP <-> tRNA(Lys) + L-lysine + ATP  (generic compartment 1)
   Genes: lysS;CC_0084

94. mnxr168393, EC 6.3.4.19
   cytidine(34) in tRNA(Ile2) + L-lysine + ATP <-> lysidine(34) in tRNA(Ile2) + diphosphate + AMP  (generic compartment 1)
   Genes: tilS;CC_3227

95. mnxr166205, EC 5.4.99.12
   uridine(38/39/40) in tRNA <-> pseudouridine(38/39/40) in tRNA  (generic compartment 1)
   Genes: truA;CC_0278

96. mnxr166295, EC 2.4.1.129
   [GlcNAc-(1->4)-Mur2Ac(oyl-L-Ala-gamma-D-Glu-L-Lys-D-Ala-D-Ala)](n)-di-trans,octa-cis-undecaprenyl diphosphate + beta-D-GlcNAc-(1->4)-Mur2Ac(oyl-L-Ala-gamma-D-Glu-L-Lys-D-Ala-D-Ala)-di-trans,octa-cis-undecaprenyl diphosphate <-> [GlcNAc-(1->4)-Mur2Ac(oyl-L-Ala-gamma-D-Glu-L-Lys-D-Ala-D-Ala)](n+1)-di-trans-octa-cis-undecaprenyl diphosphate + di-trans,octa-cis-undecaprenyl diphosphate  (generic compartment 1)
   Genes: mtgA;CC_0325

97. mnxr166322, EC 6.1.1.2
   tRNA(Trp) + ATP + L-tryptophan <-> diphosphate + AMP + L-Tryptophanyl-tRNA(Trp)  (generic compartment 1)
   Genes: trpS;CC_0064

98. mnxr166324, EC 2.4.2.29
   guanosine(34) in tRNA + 7-aminomethyl-7-carbaguanine <-> 7-aminomethyl-7-carbaguanosine(34) in tRNA + guanine  (generic compartment 1)
   Genes: tgt;CC_1588

99. mnxr166338, EC 1.4.4.2
   N(6)-lipoyl-L-lysyl-[glycine-cleavage complex H protein] + glycine <-> (R)-N(6)-(S(8)-aminomethyldihydrolipoyl)-L-lysyl-[glycine-cleavage complex H protein] + CO2  (generic compartment 1)
   Genes: gcvPA;CC_3353 or gcvPB;CC_3352

100. mnxr166347, EC 2.1.2.9
   N-formyl-L-methionyl-tRNA(fMet) + (6S)-5,6,7,8-tetrahydrofolate <-> L-methionyl-tRNA(fMet) + (6S)-10-formyltetrahydrofolate  (generic compartment 1)
   Genes: fmt;CC_0279

101. mnxr166349, EC 3.5.1.88
   N-terminal N-formyl-L-methionyl-[peptide] + H2O <-> N-terminal L-methionyl-[peptide] + formate  (generic compartment 1)
   Genes: def;CC_0272

102. mnxr166363, EC 6.1.1.3
   tRNA(Thr) + L-threonine + ATP <-> diphosphate + AMP + L-Threonyl-tRNA(Thr)  (generic compartment 1)
   Genes: thrS;CC_0464

103. mnxr166461, EC 2.5.1.78
   6,7-dimethyl-8-(1-D-ribityl)lumazine + H(+) + phosphate + 2 H2O <-> (2S)-2-hydroxy-3-oxobutyl phosphate + 5-amino-6-(D-ribitylamino)uracil  (generic compartment 1)
   Genes: ribH1;CC_0888 or ribH2;CC_1359

104. mnxr166478, EC 2.8.1.10
   [sulfur-carrier protein ThiS]-C-terminal Gly-NH-CH2-C(O)SH + 2-iminoacetate + 1-deoxy-D-xylulose 5-phosphate <-> [sulfur-carrier protein ThiS]-C-terminal Gly-Gly + 2-[(2R,5Z)-2-carboxy-4-methylthiazol-5(2H)-ylidene]ethyl phosphate + 2 H2O  (generic compartment 1)
   Genes: thiG;CC_1880

105. mnxr166479, EC 2.8.1.12
   2 [molybdopterin-synthase sulfur-carrier protein]-C-terminal Gly-NH-CH2-C(O)SH + cyclic pyranopterin phosphate + H2O <-> 2 [molybdopterin-synthase sulfur-carrier protein]-C-terminal Gly-Gly + molybdopterin  (generic compartment 1)
   Genes: moaE;CC_0016

106. mnxr166646, EC 1.14.11.33
   a methylated nucleobase within DNA + 2-oxoglutarate + O2 <-> a nucleobase within DNA + CO2 + succinate + formaldehyde  (generic compartment 1)
   Genes: alkB;CC_0009

107. mnxr168072
   (3R)-hydroxydecanoyl-[ACP] <-> (2E)-decenoyl-[ACP] + H2O  (generic compartment 1)
   Genes: fabA;CC_3720

108. mnxr166284, EC 5.3.3.14
   (2E)-decenoyl-[ACP] <-> (3Z)-decenoyl-[ACP]  (generic compartment 1)
   Genes: fabA;CC_3720

109. mnxr168179, EC 5.4.99.25
   uridine(55) in tRNA <-> pseudouridine(55) in tRNA  (generic compartment 1)
   Genes: truB;CC_0036

110. mnxr168189, EC 6.1.1.11
   tRNA(Sec) + ATP + L-serine <-> L-seryl-tRNA(Sec) + diphosphate + AMP  (generic compartment 1)
   Genes: serS;CC_1999

111. mnxr168384, EC 2.7.11.32
   N(tele)-phospho-L-histidyl/L-threonyl-[pyruvate, phosphate dikinase] + ADP <-> N(tele)-phospho-L-histidyl/O-phospho-L-threonyl-[pyruvate, phosphate dikinase] + AMP  (generic compartment 1)
   Genes: CC_0001

112. mnxr168385, EC 2.7.4.27
   N(tele)-phospho-L-histidyl/L-threonyl-[pyruvate, phosphate dikinase] + diphosphate <-> N(tele)-phospho-L-histidyl/O-phospho-L-threonyl-[pyruvate, phosphate dikinase] + phosphate  (generic compartment 1)
   Genes: CC_0001

113. mnxr168549, EC 2.7.4.6
   ATP + a 2'-deoxyribonucleoside 5'-diphosphate <-> ADP + a 2'-deoxyribonucleoside 5'-triphosphate  (generic compartment 1)
   Genes: ndk;CC_1699

114. mnxr166212, EC 2.7.7.31, 2.7.7.49, 2.7.7.7
   DNA(n) + a 2'-deoxyribonucleoside 5'-triphosphate <-> DNA(n+1) + diphosphate  (generic compartment 1)
   Genes: dnaE2;CC_3211 or dnaE1;dnaE;CC_1926 or dinB;CC_2466

115. mnxr168550, EC 3.6.1.9
   diphosphate + a 2'-deoxyribonucleoside 5'-phosphate <-> a 2'-deoxyribonucleoside 5'-triphosphate + H2O  (generic compartment 1)
   Genes: CC_0002

116. mnxr169169, EC 2.3.1.269
   N-terminal S-1,2-diacyl-sn-glyceryl-L-cysteinyl-[lipoprotein] + a glycerophospholipid <-> N-acyl-S-1,2-diacyl-sn-glyceryl-L-cysteinyl-[lipoprotein] + a 2-acyl-sn-glycero-3-phospholipid  (generic compartment 1)
   Genes: lnt;CC_0052

117. mnxr170284, EC 3.1.1.29
   tRNA + an N-acyl-L-amino acid <-> N-acyl-L-alpha-aminoacyl-tRNA + H2O  (generic compartment 1)
   Genes: pth;CC_0484

118. mnxr170772, EC 2.5.1.145
   L-cysteinyl-[prolipoprotein] + 1,2-diacyl-sn-glycero-3-phospho-(1'-sn-glycerol) <-> S-1,2-diacyl-sn-glyceryl-L-cysteinyl-[prolipoprotein] + sn-glycerol 1-phosphate  (generic compartment 1)
   Genes: lgt;CC_0492

119. mnxr171844, EC 1.11.1.28
   (R)-N(6)-lipoyl-L-lysyl-[lipoyl-carrier protein] + a ribonucleoside + H2O <-> (R)-N(6)-dihydrolipoyl-L-lysyl-[lipoyl-carrier protein] + a hydroperoxide  (generic compartment 1)
   Genes: ahpD;CC_3698

120. mnxr194631, EC 4.2.99.18
   phospho-5'-(DNA) + (DNA)-3'-(deoxyribonucleoside 5'-phosphate)-(2,3-dehydro-2,3-deoxyribose 5'-phosphate) <-> (DNA)-(deoxyribonucleoside 5'-phosphate)-(deoxyribose 5'-phosphate)-(deoxyribonucleoside 5'-phosphate)  (generic compartment 1)
   Genes: mutM;fpg;CC_3707

121. reac80699395
   [protein]-peptidylproline (omega=0) <-> [protein]-peptidylproline (omega=180)  (generic compartment 1)
   Genes: tig;CC_1964

122. mnxr165482, EC 6.1.1.4
   tRNA(Leu) + L-leucine + ATP <-> diphosphate + AMP + L-Leucyl-tRNA(Leu)  (generic compartment 1)
   Genes: leuS;CC_3749

123. mnxr165527, EC 2.3.2.6
   N-terminal L-lysyl-[protein] + L-Leucyl-tRNA(Leu) <-> N-terminal L-leucyl-L-lysyl-[protein] + tRNA(Leu)  (generic compartment 1)
   Genes: aat;CC_1885

124. mnxr169497, EC 2.3.2.29
   N-terminal L-leucyl-L-glutamyl-[protein] + tRNA(Leu) <-> N-terminal L-glutamyl-[protein] + L-Leucyl-tRNA(Leu)  (generic compartment 1)
   Genes: bpt;CC_1572

125. mnxr169498, EC 2.3.2.6
   N-terminal L-leucyl-L-arginyl-[protein] + tRNA(Leu) <-> N-terminal L-arginyl-[protein] + L-Leucyl-tRNA(Leu)  (generic compartment 1)
   Genes: aat;CC_1885

126. mnxr169499, EC 2.3.2.29
   N-terminal L-aspartyl-[protein] + L-Leucyl-tRNA(Leu) <-> N-terminal L-leucyl-L-aspartyl-[protein] + tRNA(Leu)  (generic compartment 1)
   Genes: bpt;CC_1572

127. mnxr166021, EC 6.1.1.20
   tRNA(Phe) + ATP + L-phenylalanine <-> diphosphate + AMP + L-Phenylalanyl-tRNA(Phe)  (generic compartment 1)
   Genes: pheS;CC_1044 or pheT;CC_1043

128. mnxr168370, EC 2.3.2.6
   an N-terminal L-alpha-aminoacyl-[protein] + L-Phenylalanyl-tRNA(Phe) <-> an N-terminal L-phenylalanyl-L-alpha-aminoacyl-[protein] + tRNA(Phe)  (generic compartment 1)
   Genes: aat;CC_1885